Achromobacter xylosoxidans GCA_001957045.1 (cristalzucsd/Achromobacter_xylosoxidans): Murein Biosynthesis
Organism: Achromobacter xylosoxidans
14 reactions and 12 genes.
The model file names no subsystems; reactions are grouped by the subsystem or pathway that their identifiers have in BiGG, VMH, KEGG or MetaCyc, so a group may be only a fragment of its pathway.

- 2 Undecaprenyl-diphospho-N-acetylmuramoyl-(N-acetylglucosamine)-L-ala-D-glu-meso-2,6-diaminopimeloyl-D-ala-D-ala [cytoplasm] => 2 H+ [cytoplasm] + Two linked disacharide pentapeptide murein units (uncrosslinked, middle of chain) [periplasm] + 2 Undecaprenyl diphosphate [cytoplasm]. Murein polymerizing transglycosylase, encoded by (G_OMG84481__46__1 and G_OMG81330__46__1) or (G_OMG81766__46__1 and G_OMG84481__46__1) or (G_OMG80358__46__1 and G_OMG84481__46__1) or (G_OMG86727__46__1 and G_OMG84481__46__1).
- Two linked disacharide pentapeptide murein units (uncrosslinked, middle of chain) [periplasm] + Undecaprenyl-diphospho-N-acetylmuramoyl-(N-acetylglucosamine)-L-ala-D-glu-meso-2,6-diaminopimeloyl-D-ala-D-ala [cytoplasm] => H+ [cytoplasm] + Undecaprenyl diphosphate [cytoplasm] + Three linked disacharide pentapeptide murein units (uncrosslinked, middle of chain) [periplasm]. Murein polymerizing transglycosylase 2 (three linked units), encoded by (G_OMG84481__46__1 and G_OMG81330__46__1) or (G_OMG81766__46__1 and G_OMG84481__46__1) or (G_OMG80358__46__1 and G_OMG84481__46__1) or (G_OMG86727__46__1 and G_OMG84481__46__1).
- Three linked disacharide pentapeptide murein units (uncrosslinked, middle of chain) => Three disacharide linked murein units (pentapeptide crosslinked tetrapeptide (A2pm->D-ala) tetrapeptide corsslinked tetrapeptide (A2pm->D-ala)) (middle of chain) + 2 D-Alanine in the periplasm. Murein crosslinking transpeptidase 1A:(A2pm->D-ala) (periplasm), encoded by (G_OMG76239__46__1 and G_OMG84485__46__1 and G_OMG81766__46__1) or (G_OMG76239__46__1 and G_OMG84485__46__1 and G_OMG86727__46__1).
- H2O + Three disacharide linked murein units (pentapeptide crosslinked tetrapeptide (A2pm->D-ala) tetrapeptide corsslinked tetrapeptide (A2pm->D-ala)) (middle of chain) => D-Alanine + Three disacharide linked murein units (tetrapeptide crosslinked tetrapeptide (A2pm->D-ala) & tetrapeptide corsslinked tetrapeptide (A2pm->D-ala)) (middle of chain) in the periplasm. Murein D,D-carboxypeptidase (murein5px4px4p) (periplasm) (EC 3.4.16.4), encoded by G_OMG83932__46__1 or G_OMG91684__46__1 or G_OMG91684__46__1 or G_OMG76239__46__1 or G_OMG86792__46__1.
- Two linked disacharide pentapeptide murein units (uncrosslinked, middle of chain) + H2O => Two linked disacharide pentapeptide and tetrapeptide murein units (uncrosslinked, middle of chain) + D-Alanine in the periplasm. Murein D,D-carboxypeptidase (murein5p5p) (periplasm) (EC 3.4.16.4), encoded by G_OMG83932__46__1 or G_OMG91684__46__1 or G_OMG91684__46__1 or G_OMG76239__46__1 or G_OMG86792__46__1.
- H2O + Two linked disacharide pentapeptide and tetrapeptide murein units (uncrosslinked, middle of chain) => Two linked disacharide tetrapeptide murein units (uncrosslinked, middle of chain) + D-Alanine in the periplasm. Murein D,D-carboxypeptidase (murein5p4p) (periplasm) (EC 3.4.16.4), encoded by G_OMG83932__46__1 or G_OMG91684__46__1 or G_OMG91684__46__1 or G_OMG76239__46__1 or G_OMG86792__46__1.
- H2O + Two linked disacharide tetrapeptide murein units (uncrosslinked, middle of chain) => D-Alanine + Two linked disacharide tetrapeptide and tripeptide murein units (uncrosslinked, middle of chain) in the periplasm. Murein L,D-carboxypeptidase (murein4p4p) (periplasm) (EC 3.4.17.13), encoded by G_OMG77406__46__1 or G_OMG78860__46__1.
- H2O + Two linked disacharide tetrapeptide and tripeptide murein units (uncrosslinked, middle of chain) => Two linked disacharide tripeptide murein units (uncrosslinked, middle of chain) + D-Alanine in the periplasm. Murein L,D-carboxypeptidase (murein4p3p) (periplasm) (EC 3.4.17.13), encoded by G_OMG77406__46__1 or G_OMG78860__46__1.
- Two linked disacharide pentapeptide murein units (uncrosslinked, middle of chain) + H2O => D-Alanyl-D-alanine + Two linked disacharide pentapeptide and tripeptide murein units (uncrosslinked, middle of chain) in the periplasm. Murein L,D-carboxypeptidase (murein5p5p) (periplasm) (EC 3.4.17.13), encoded by G_OMG77406__46__1 or G_OMG78860__46__1.
- H2O + Two linked disacharide pentapeptide and tripeptide murein units (uncrosslinked, middle of chain) => D-Alanine + Two linked disacharide tetrapeptide and tripeptide murein units (uncrosslinked, middle of chain) in the periplasm. Murein D,D-carboxypeptidase (murein5p3p) (periplasm) (EC 3.4.16.4), encoded by G_OMG83932__46__1 or G_OMG91684__46__1 or G_OMG91684__46__1 or G_OMG76239__46__1 or G_OMG86792__46__1.
- Two linked disacharide pentapeptide murein units (uncrosslinked, middle of chain) => Two disacharide linked murein units, pentapeptide crosslinked tetrapeptide (A2pm->D-ala) (middle of chain) + D-Alanine in the periplasm. Murein crosslinking transpeptidase 1A:(A2pm->D-ala) (periplasm), encoded by (G_OMG76239__46__1 and G_OMG84485__46__1 and G_OMG81766__46__1) or (G_OMG76239__46__1 and G_OMG84485__46__1 and G_OMG86727__46__1).
- H2O + Two disacharide linked murein units, pentapeptide crosslinked tetrapeptide (A2pm->D-ala) (middle of chain) => Two disacharide linked murein units, tetrapeptide corsslinked tetrapeptide (A2pm->D-ala) (middle of chain) + D-Alanine in the periplasm. Murein D,D-carboxypeptidase (murein5px4p) (periplasm) (EC 3.4.16.4), encoded by G_OMG83932__46__1 or G_OMG86792__46__1 or G_OMG91684__46__1 or G_OMG83932__46__1 or G_OMG86792__46__1 or G_OMG83932__46__1 or G_OMG86792__46__1.
- H2O + Two disacharide linked murein units, pentapeptide crosslinked tetrapeptide (A2pm->D-ala) (middle of chain) => Two disacharide linked murein units, tripeptide crosslinked tetrapeptide (A2pm->D-ala) (middle of chain) + D-Alanyl-D-alanine in the periplasm. Murein L,D-carboxypeptidase (murein5px4p) (periplasm) (EC 3.4.17.13), encoded by G_OMG77406__46__1 or G_OMG78860__46__1.
- H2O + Two disacharide linked murein units, pentapeptide corsslinked tripeptide (A2pm->A2pm) (middle of chain) => D-Alanyl-D-alanine + Two disacharide linked murein units, tripeptide crosslinked tripeptide (A2pm->A2pm) (middle of chain) in the periplasm. Murein L,D-carboxypeptidase (murein5px3p) (periplasm) (EC 3.4.17.13), encoded by G_OMG77406__46__1 or G_OMG78860__46__1.